A KEGG organism pathway
Organism: Aspergillus fumigatus (Eukaryotes > Fungi > Ascomycetes > Eurotiomycetes) (part 2 of 11)
Derived from the reference map by orthology, which does not show that the pathway is active here.

Reaction sequence 7
4. 5-(5-Phospho-D-ribosylaminoformimino)-1-(5-phosphoribosyl)-imidazole-4-carboxamide <=> N-(5'-Phospho-D-1'-ribulosylformimino)-5-amino-1-(5''-phospho-D-ribosyl)-4-imidazolecarboxamide (R04640, EC 5.3.1.16). Catalysed by phosphoribosylformimino-5-aminoimidazole carboxamide ribotide isomerase: AFUA_5G06160.
5. N-(5'-Phospho-D-1'-ribulosylformimino)-5-amino-1-(5''-phospho-D-ribosyl)-4-imidazolecarboxamide <=> D-erythro-1-(Imidazol-4-yl)glycerol 3-phosphate. N-(5'-Phospho-D-1'-ribulosylformimino)-5-amino-1-(5''-phospho-D-ribosyl)-4-imidazolecarboxamide + L-Glutamine <=> D-erythro-1-(Imidazol-4-yl)glycerol 3-phosphate + 1-(5'-Phosphoribosyl)-5-amino-4-imidazolecarboxamide + L-Glutamate (R04558, EC 4.3.2.10). Catalysed by imidazole glycerol-phosphate synthase: AFUA_2G06230.
6. D-erythro-1-(Imidazol-4-yl)glycerol 3-phosphate <=> 3-(Imidazol-4-yl)-2-oxopropyl phosphate. D-erythro-1-(Imidazol-4-yl)glycerol 3-phosphate <=> 3-(Imidazol-4-yl)-2-oxopropyl phosphate + H2O (R03457, EC 4.2.1.19). Catalysed by imidazoleglycerol-phosphate dehydratase: AFUA_6G04700.
7. 3-(Imidazol-4-yl)-2-oxopropyl phosphate <=> L-Histidinol phosphate. L-Histidinol phosphate + 2-Oxoglutarate <=> 3-(Imidazol-4-yl)-2-oxopropyl phosphate + L-Glutamate (R03243, EC 2.6.1.9). Catalysed by histidinol-phosphate aminotransferase: AFUA_1G14090.
8. L-Histidinol phosphate <=> L-Histidinol. L-Histidinol phosphate + H2O <=> L-Histidinol + Orthophosphate (R03013, EC 3.1.3.15). Catalysed by histidinol-phosphatase (PHP family): AFUA_4G04030.
9. L-Histidinol <=> L-Histidinal. L-Histidinol + NAD+ <=> L-Histidinal + NADH + H+ (R03012, EC 1.1.1.23). Catalysed by histidinol dehydrogenase: AFUA_1G17660; phosphoribosyl-ATP pyrophosphohydrolase / phosphoribosyl-AMP cyclohydrolase / histidinol dehydrogenase: AFUA_1G14570.
10. L-Histidinal <=> L-Histidine. L-Histidinal + H2O + NAD+ <=> L-Histidine + NADH + H+ (R01163, EC 1.1.1.23). Catalysed by histidinol dehydrogenase: AFUA_1G17660; phosphoribosyl-ATP pyrophosphohydrolase / phosphoribosyl-AMP cyclohydrolase / histidinol dehydrogenase: AFUA_1G14570.

Reaction sequence 8
1. 2-Oxoglutarate + Acetyl-CoA <=> (R)-2-Hydroxybutane-1,2,4-tricarboxylate. Acetyl-CoA + H2O + 2-Oxoglutarate <=> (R)-2-Hydroxybutane-1,2,4-tricarboxylate + CoA (R00271, EC 2.3.3.14). Catalysed by homocitrate synthase: AFUA_4G10460.
2. (R)-2-Hydroxybutane-1,2,4-tricarboxylate <=> (Z)-But-1-ene-1,2,4-tricarboxylate. (R)-2-Hydroxybutane-1,2,4-tricarboxylate <=> (Z)-But-1-ene-1,2,4-tricarboxylate + H2O (R03444, EC 4.2.1.-). Catalysed by homoaconitase: AFUA_1G06810.
3. (Z)-But-1-ene-1,2,4-tricarboxylate <=> Homoisocitrate. Homoisocitrate <=> (Z)-But-1-ene-1,2,4-tricarboxylate + H2O (R04371, EC 4.2.1.36). Catalysed by homoaconitate hydratase: AFUA_5G08890.
4. Homoisocitrate <=> 2-Oxoadipate. Homoisocitrate + NAD+ <=> 2-Oxoadipate + CO2 + NADH + H+ (R01934, EC 1.1.1.87). Catalysed by homoisocitrate dehydrogenase: AFUA_6G07390.
5. 2-Oxoadipate <=> L-2-Aminoadipate. L-2-Aminoadipate + 2-Oxoglutarate <=> 2-Oxoadipate + L-Glutamate (R01939, EC 2.6.1.39). Catalysed by aromatic amino acid aminotransferase I / 2-aminoadipate transaminase: AFUA_2G13630.
6. L-2-Aminoadipate <=> L-2-Aminoadipate adenylate. L-2-Aminoadipate + ATP <=> L-2-Aminoadipate adenylate + Diphosphate (R03098, EC 1.2.1.95). Catalysed by L-2-aminoadipate reductase: AFUA_4G11240.
7. L-2-Aminoadipate adenylate <=> alpha-Aminoadipoyl-S-acyl enzyme. L-2-Aminoadipate adenylate + Holo-Lys2 <=> alpha-Aminoadipoyl-S-acyl enzyme + AMP (R04863, EC 1.2.1.95). Catalysed by L-2-aminoadipate reductase: AFUA_4G11240.
8. alpha-Aminoadipoyl-S-acyl enzyme <=> L-2-Aminoadipate 6-semialdehyde. alpha-Aminoadipoyl-S-acyl enzyme + NADPH + H+ <=> L-2-Aminoadipate 6-semialdehyde + Holo-Lys2 + NADP+ (R04390, EC 1.2.1.95). Catalysed by L-2-aminoadipate reductase: AFUA_4G11240.
9. L-2-Aminoadipate 6-semialdehyde <=> N6-(L-1,3-Dicarboxypropyl)-L-lysine. N6-(L-1,3-Dicarboxypropyl)-L-lysine + NADP+ + H2O <=> L-Glutamate + L-2-Aminoadipate 6-semialdehyde + NADPH + H+ (R02315, EC 1.5.1.10). Catalysed by saccharopine dehydrogenase (NADP+, L-glutamate forming): AFUA_4G11340.
10. N6-(L-1,3-Dicarboxypropyl)-L-lysine <=> L-Lysine. N6-(L-1,3-Dicarboxypropyl)-L-lysine + NAD+ + H2O <=> L-Lysine + 2-Oxoglutarate + NADH + H+ (R00715, EC 1.5.1.7). Catalysed by saccharopine dehydrogenase (NAD+, L-lysine forming): AFUA_3G11710.

Reaction sequence 9 (genes listed for only part of it)
1. 5-Phospho-alpha-D-ribose 1-diphosphate + L-Glutamine <=> 5-Phosphoribosylamine. 5-Phosphoribosylamine + Diphosphate + L-Glutamate <=> L-Glutamine + 5-Phospho-alpha-D-ribose 1-diphosphate + H2O (R01072, EC 2.4.2.14). Catalysed by amidophosphoribosyltransferase: AFUA_6G03750.
2. 5-Phosphoribosylamine <=> 5'-Phosphoribosylglycinamide. ATP + 5-Phosphoribosylamine + Glycine <=> ADP + Orthophosphate + 5'-Phosphoribosylglycinamide (R04144, EC 6.3.4.13). Catalysed by phosphoribosylamine--glycine ligase / phosphoribosylformylglycinamidine cyclo-ligase: AFUA_6G04730.
3. 5'-Phosphoribosylglycinamide <=> 5'-Phosphoribosyl-N-formylglycinamide. 10-Formyltetrahydrofolate + 5'-Phosphoribosylglycinamide <=> Tetrahydrofolate + 5'-Phosphoribosyl-N-formylglycinamide (R04325, EC 2.1.2.2). Catalysed by phosphoribosylglycinamide formyltransferase: AFUA_2G10855.
4. 5'-Phosphoribosyl-N-formylglycinamide <=> 2-(Formamido)-N1-(5'-phosphoribosyl)acetamidine. ATP + 5'-Phosphoribosyl-N-formylglycinamide + L-Glutamine + H2O <=> ADP + Orthophosphate + 2-(Formamido)-N1-(5'-phosphoribosyl)acetamidine + L-Glutamate (R04463, EC 6.3.5.3). Catalysed by phosphoribosylformylglycinamidine synthase: AFUA_5G02720.
5. 2-(Formamido)-N1-(5'-phosphoribosyl)acetamidine <=> Aminoimidazole ribotide. ATP + 2-(Formamido)-N1-(5'-phosphoribosyl)acetamidine <=> ADP + Orthophosphate + Aminoimidazole ribotide (R04208, EC 6.3.3.1). Catalysed by phosphoribosylamine--glycine ligase / phosphoribosylformylglycinamidine cyclo-ligase: AFUA_6G04730.
6. Aminoimidazole ribotide <=> 5-Carboxyamino-1-(5-phospho-D-ribosyl)imidazole. Reaction R07404. No gene is listed for this step.
7. 5-Carboxyamino-1-(5-phospho-D-ribosyl)imidazole <=> 1-(5-Phospho-D-ribosyl)-5-amino-4-imidazolecarboxylate. Reaction R07405. No gene is listed for this step.
* Alternative to steps 6-7: Aminoimidazole ribotide <=> 1-(5-Phospho-D-ribosyl)-5-amino-4-imidazolecarboxylate. 1-(5-Phospho-D-ribosyl)-5-amino-4-imidazolecarboxylate <=> Aminoimidazole ribotide + CO2 (R04209, EC 4.1.1.21). Catalysed by phosphoribosylaminoimidazole carboxylase: AFUA_4G12600.
8. 1-(5-Phospho-D-ribosyl)-5-amino-4-imidazolecarboxylate <=> 1-(5'-Phosphoribosyl)-5-amino-4-(N-succinocarboxamide)-imidazole. ATP + 1-(5-Phospho-D-ribosyl)-5-amino-4-imidazolecarboxylate + L-Aspartate <=> ADP + Orthophosphate + 1-(5'-Phosphoribosyl)-5-amino-4-(N-succinocarboxamide)-imidazole (R04591, EC 6.3.2.6). Catalysed by phosphoribosylaminoimidazole-succinocarboxamide synthase: AFUA_3G06210.
9. 1-(5'-Phosphoribosyl)-5-amino-4-(N-succinocarboxamide)-imidazole <=> 1-(5'-Phosphoribosyl)-5-amino-4-imidazolecarboxamide. 1-(5'-Phosphoribosyl)-5-amino-4-(N-succinocarboxamide)-imidazole <=> Fumarate + 1-(5'-Phosphoribosyl)-5-amino-4-imidazolecarboxamide (R04559, EC 4.3.2.2). Catalysed by adenylosuccinate lyase: AFUA_2G11940.
10. 1-(5'-Phosphoribosyl)-5-amino-4-imidazolecarboxamide <=> 1-(5'-Phosphoribosyl)-5-formamido-4-imidazolecarboxamide. 10-Formyltetrahydrofolate + 1-(5'-Phosphoribosyl)-5-amino-4-imidazolecarboxamide <=> Tetrahydrofolate + 1-(5'-Phosphoribosyl)-5-formamido-4-imidazolecarboxamide (R04560, EC 2.1.2.3). Catalysed by phosphoribosylaminoimidazolecarboxamide formyltransferase / IMP cyclohydrolase: AFUA_4G07690.
11. 1-(5'-Phosphoribosyl)-5-formamido-4-imidazolecarboxamide <=> IMP. IMP + H2O <=> 1-(5'-Phosphoribosyl)-5-formamido-4-imidazolecarboxamide (R01127, EC 3.5.4.10). Catalysed by phosphoribosylaminoimidazolecarboxamide formyltransferase / IMP cyclohydrolase: AFUA_4G07690.

Reaction sequence 10
1. alpha-D-Glucose <=> alpha-D-Glucose 6-phosphate. ATP + alpha-D-Glucose <=> ADP + alpha-D-Glucose 6-phosphate (R01786, EC 2.7.1.1). Catalysed by hexokinase: AFUA_2G00450, AFUA_2G05910, AFUA_2G16330, AFUA_6G02230, AFUA_6G03980, AFUA_7G04040.
2. alpha-D-Glucose 6-phosphate <=> D-Fructose 6-phosphate. Reaction R13199 (AFUA_2G09790), as in step 9 of reaction sequence 5.
3. D-Fructose 6-phosphate <=> D-Fructose 1,6-bisphosphate. ATP + D-Fructose 6-phosphate <=> ADP + D-Fructose 1,6-bisphosphate (R00756, EC 2.7.1.11). Catalysed by 6-phosphofructokinase 1: AFUA_4G00960.
4. D-Fructose 1,6-bisphosphate <=> Glycerone phosphate + D-Glyceraldehyde 3-phosphate (R01068, EC 4.1.2.13). Catalysed by fructose-bisphosphate aldolase, class II: AFUA_3G11690, AFUA_5G10290.
5. Glycerone phosphate <=> D-Glyceraldehyde 3-phosphate. D-Glyceraldehyde 3-phosphate <=> Glycerone phosphate (R01015, EC 5.3.1.1). Catalysed by triosephosphate isomerase (TIM): AFUA_2G11020, AFUA_5G13450.
6. D-Glyceraldehyde 3-phosphate <=> 3-Phospho-D-glyceroyl phosphate. D-Glyceraldehyde 3-phosphate + Orthophosphate + NAD+ <=> 3-Phospho-D-glyceroyl phosphate + NADH + H+ (R01061, EC 1.2.1.12). Catalysed by glyceraldehyde 3-phosphate dehydrogenase (phosphorylating): AFUA_5G01030, AFUA_5G01970, AFUA_8G02560.
7. 3-Phospho-D-glyceroyl phosphate <=> 3-Phospho-D-glycerate. ATP + 3-Phospho-D-glycerate <=> ADP + 3-Phospho-D-glyceroyl phosphate (R01512, EC 2.7.2.3). Catalysed by phosphoglycerate kinase: AFUA_1G10350.
8. 3-Phospho-D-glycerate <=> 2-Phospho-D-glycerate. 2-Phospho-D-glycerate <=> 3-Phospho-D-glycerate (R01518, EC 5.4.2.12). Catalysed by 2,3-bisphosphoglycerate-independent phosphoglycerate mutase: AFUA_3G09290.
9. 2-Phospho-D-glycerate <=> Phosphoenolpyruvate. 2-Phospho-D-glycerate <=> Phosphoenolpyruvate + H2O (R00658, EC 4.2.1.11). Catalysed by enolase 1/2/3: AFUA_6G06770.
10. Phosphoenolpyruvate <=> Pyruvate. ATP + Pyruvate <=> ADP + Phosphoenolpyruvate (R00200, EC 2.7.1.40). Catalysed by pyruvate kinase: AFUA_6G07430.

Reaction sequence 11
1. L-Leucine <=> 4-Methyl-2-oxopentanoate. L-Leucine + 2-Oxoglutarate <=> 4-Methyl-2-oxopentanoate + L-Glutamate (R01090, EC 2.6.1.42). Catalysed by branched-chain amino acid aminotransferase: AFUA_1G01680, AFUA_2G10420, AFUA_4G06160.
2. 4-Methyl-2-oxopentanoate + Enzyme N6-(lipoyl)lysine => [Dihydrolipoyllysine-residue (2-methylpropanoyl)transferase] S-(3-methylbutanoyl)dihydrolipoyllysine. 4-Methyl-2-oxopentanoate + Thiamin diphosphate <=> 3-Methyl-1-hydroxybutyl-ThPP + CO2 (R07601, EC 1.2.4.4). Catalysed by 2-oxoisovalerate dehydrogenase E1 component subunit alpha: AFUA_6G08830; 2-oxoisovalerate dehydrogenase E1 component subunit beta: AFUA_3G01450. Then: 3-Methyl-1-hydroxybutyl-ThPP + Enzyme N6-(lipoyl)lysine <=> [Dihydrolipoyllysine-residue (2-methylpropanoyl)transferase] S-(3-methylbutanoyl)dihydrolipoyllysine + Thiamin diphosphate (R07602, EC 1.2.4.4). Catalysed by 2-oxoisovalerate dehydrogenase E1 component subunit alpha: AFUA_6G08830; 2-oxoisovalerate dehydrogenase E1 component subunit beta: AFUA_3G01450.
3. [Dihydrolipoyllysine-residue (2-methylpropanoyl)transferase] S-(3-methylbutanoyl)dihydrolipoyllysine <=> 3-Methylbutanoyl-CoA + Enzyme N6-(dihydrolipoyl)lysine. 3-Methylbutanoyl-CoA + Enzyme N6-(dihydrolipoyl)lysine <=> CoA + [Dihydrolipoyllysine-residue (2-methylpropanoyl)transferase] S-(3-methylbutanoyl)dihydrolipoyllysine (R04097, EC 2.3.1.168). Catalysed by 2-oxoisovalerate dehydrogenase E2 component (dihydrolipoyl transacylase): AFUA_1G00490, AFUA_4G12010.
4. Enzyme N6-(dihydrolipoyl)lysine <=> Enzyme N6-(lipoyl)lysine. Reaction R07618 (AFUA_2G02100), as in step 6 of reaction sequence 4.
5. From the product of step 3: 3-Methylbutanoyl-CoA <=> 3-Methylcrotonyl-CoA. 3-Methylbutanoyl-CoA + FAD <=> 3-Methylcrotonyl-CoA + FADH2 (R04095, EC 1.3.8.4, 1.3.8.7). Catalysed by acyl-CoA dehydrogenase: AFUA_5G06500, AFUA_7G06510; isovaleryl-CoA dehydrogenase: AFUA_5G08930.
6. 3-Methylcrotonyl-CoA <=> 3-Methylglutaconyl-CoA. ATP + 3-Methylcrotonyl-CoA + HCO3- <=> ADP + Orthophosphate + 3-Methylglutaconyl-CoA (R04138, EC 6.4.1.4). Catalysed by 3-methylcrotonyl-CoA carboxylase alpha subunit: AFUA_5G08910; 3-methylcrotonyl-CoA carboxylase beta subunit: AFUA_5G08940.
7. 3-Methylglutaconyl-CoA <=> (S)-3-Hydroxy-3-methylglutaryl-CoA. (S)-3-Hydroxy-3-methylglutaryl-CoA <=> 3-Methylglutaconyl-CoA + H2O (R02085, EC 4.2.1.18). Catalysed by methylglutaconyl-CoA hydratase: AFUA_3G11480.
8. (S)-3-Hydroxy-3-methylglutaryl-CoA <=> Acetoacetate. (S)-3-Hydroxy-3-methylglutaryl-CoA <=> Acetyl-CoA + Acetoacetate (R01360, EC 4.1.3.4). Catalysed by hydroxymethylglutaryl-CoA lyase: AFUA_2G12450, AFUA_7G01720.

Reaction sequence 12 (genes listed for only part of it)
1. L-Aspartate <=> 4-Phospho-L-aspartate. ATP + L-Aspartate <=> ADP + 4-Phospho-L-aspartate (R00480, EC 2.7.2.4). Catalysed by aspartate kinase: AFUA_5G05590.
2. 4-Phospho-L-aspartate <=> L-Aspartate 4-semialdehyde. L-Aspartate 4-semialdehyde + Orthophosphate + NADP+ <=> 4-Phospho-L-aspartate + NADPH + H+ (R02291, EC 1.2.1.11). Catalysed by aspartate-semialdehyde dehydrogenase: AFUA_3G06830.
3. L-Aspartate 4-semialdehyde <=> L-Homoserine. L-Homoserine + NAD+ <=> L-Aspartate 4-semialdehyde + NADH + H+ (R01773, EC 1.1.1.3). Catalysed by homoserine dehydrogenase: AFUA_3G11640. Alternatively: L-Homoserine + NADP+ <=> L-Aspartate 4-semialdehyde + NADPH + H+ (R01775, EC 1.1.1.3). Catalysed by homoserine dehydrogenase: AFUA_3G11640.
4. L-Homoserine <=> O-Succinyl-L-homoserine. Succinyl-CoA + L-Homoserine <=> CoA + O-Succinyl-L-homoserine (R01777, EC 2.3.1.46). Catalysed by homoserine O-acetyltransferase/O-succinyltransferase: AFUA_5G07210.
5. O-Succinyl-L-homoserine <=> L-Cystathionine. O-Succinyl-L-homoserine + L-Cysteine <=> L-Cystathionine + Succinate (R03260, EC 2.5.1.48). Catalysed by cystathionine gamma-synthase: AFUA_3G05480.
6. From the product of step 3: L-Homoserine <=> O-Phospho-L-homoserine. ATP + L-Homoserine <=> ADP + O-Phospho-L-homoserine (R01771, EC 2.7.1.39). Catalysed by homoserine kinase: AFUA_5G05820.
7. O-Phospho-L-homoserine <=> L-Cystathionine. Reaction R13363. No gene is listed for this step.
8. L-Cystathionine <=> L-Homocysteine. L-Cystathionine + H2O <=> L-Homocysteine + Ammonia + Pyruvate (R01286, EC 4.4.1.13). Catalysed by cysteine-S-conjugate beta-lyase: AFUA_4G03950.
9. L-Homocysteine <=> L-Methionine. 5-Methyltetrahydropteroyltri-L-glutamate + L-Homocysteine <=> Tetrahydropteroyltri-L-glutamate + L-Methionine (R04405, EC 2.1.1.14). Catalysed by 5-methyltetrahydropteroyltriglutamate--homocysteine methyltransferase: AFUA_4G07360.

Reaction sequence 13
1. ADP <=> dADP. dADP + Thioredoxin disulfide + H2O <=> Thioredoxin + ADP (R02017, EC 1.17.4.1). Catalysed by ribonucleoside-diphosphate reductase subunit M1: AFUA_4G06690; ribonucleoside-diphosphate reductase subunit M2: AFUA_5G12350.
2. dADP <=> dATP. ATP + dADP <=> ADP + dATP (R01137, EC 2.7.4.6). Catalysed by nucleoside-diphosphate kinase: AFUA_5G03490.
3. New starting compound: GDP <=> dGDP. dGDP + Thioredoxin disulfide + H2O <=> GDP + Thioredoxin (R02019, EC 1.17.4.1). Catalysed by ribonucleoside-diphosphate reductase subunit M1: AFUA_4G06690; ribonucleoside-diphosphate reductase subunit M2: AFUA_5G12350.
4. dGDP <=> dGTP. ATP + dGDP <=> ADP + dGTP (R01857, EC 2.7.4.6). Catalysed by nucleoside-diphosphate kinase: AFUA_5G03490.
5. New starting compound: CDP <=> dCDP. dCDP + Thioredoxin disulfide + H2O <=> Thioredoxin + CDP (R02024, EC 1.17.4.1). Catalysed by ribonucleoside-diphosphate reductase subunit M1: AFUA_4G06690; ribonucleoside-diphosphate reductase subunit M2: AFUA_5G12350.
6. dCDP <=> dCTP. ATP + dCDP <=> ADP + dCTP (R02326, EC 2.7.4.6). Catalysed by nucleoside-diphosphate kinase: AFUA_5G03490.
7. New starting compound: UDP <=> dUDP. dUDP + Thioredoxin disulfide + H2O <=> Thioredoxin + UDP (R02018, EC 1.17.4.1). Catalysed by ribonucleoside-diphosphate reductase subunit M1: AFUA_4G06690; ribonucleoside-diphosphate reductase subunit M2: AFUA_5G12350.
8. dUDP <=> dUTP. ATP + dUDP <=> ADP + dUTP (R02331, EC 2.7.4.6). Catalysed by nucleoside-diphosphate kinase: AFUA_5G03490.

Reaction sequence 14
1. Oxaloacetate <=> Phosphoenolpyruvate. ATP + Oxaloacetate <=> ADP + Phosphoenolpyruvate + CO2 (R00341, EC 4.1.1.49). Catalysed by phosphoenolpyruvate carboxykinase (ATP): AFUA_6G07720.
2. Phosphoenolpyruvate <=> 2-Phospho-D-glycerate. Reaction R00658 (AFUA_6G06770), as in step 9 of reaction sequence 10.
3. 2-Phospho-D-glycerate <=> 3-Phospho-D-glycerate. Reaction R01518 (AFUA_3G09290), as in step 8 of reaction sequence 10.
4. 3-Phospho-D-glycerate <=> 3-Phospho-D-glyceroyl phosphate. Reaction R01512 (AFUA_1G10350), as in step 7 of reaction sequence 10.
5. 3-Phospho-D-glyceroyl phosphate <=> D-Glyceraldehyde 3-phosphate. Reaction R01061 (AFUA_5G01030, AFUA_5G01970, AFUA_8G02560), as in step 6 of reaction sequence 10.
6. D-Glyceraldehyde 3-phosphate <=> Glycerone phosphate. Reaction R01015 (AFUA_2G11020, AFUA_5G13450), as in step 5 of reaction sequence 10.
7. Glycerone phosphate + D-Glyceraldehyde 3-phosphate <=> D-Fructose 1,6-bisphosphate. Reaction R01068 (AFUA_3G11690, AFUA_5G10290), as in step 4 of reaction sequence 10.
8. D-Fructose 1,6-bisphosphate <=> D-Fructose 6-phosphate. D-Fructose 1,6-bisphosphate + H2O <=> D-Fructose 6-phosphate + Orthophosphate (R00762, EC 3.1.3.11). Catalysed by fructose-1,6-bisphosphatase I: AFUA_4G11310.

Reaction sequence 15
1. Glycine <=> 5-Aminolevulinate. Succinyl-CoA + Glycine <=> 5-Aminolevulinate + CoA + CO2 (R00830, EC 2.3.1.37). Catalysed by 5-aminolevulinate synthase: AFUA_5G06270.
2. 5-Aminolevulinate <=> Porphobilinogen. 2 5-Aminolevulinate <=> Porphobilinogen + 2 H2O (R00036, EC 4.2.1.24). Catalysed by porphobilinogen synthase: AFUA_1G08760.
3. Porphobilinogen <=> Hydroxymethylbilane. 4 Porphobilinogen + H2O <=> Hydroxymethylbilane + 4 Ammonia (R00084, EC 2.5.1.61). Catalysed by hydroxymethylbilane synthase: AFUA_3G13120, AFUA_5G11760.
4. Hydroxymethylbilane <=> Uroporphyrinogen III. Hydroxymethylbilane <=> Uroporphyrinogen III + H2O (R03165, EC 4.2.1.75). Catalysed by uroporphyrinogen-III synthase: AFUA_6G12800.
5. Uroporphyrinogen III <=> Coproporphyrinogen III. Uroporphyrinogen III <=> Coproporphyrinogen III + 4 CO2 (R03197, EC 4.1.1.37). Catalysed by uroporphyrinogen decarboxylase: AFUA_1G05060.
6. Coproporphyrinogen III <=> Protoporphyrinogen IX. Coproporphyrinogen III + Oxygen <=> Protoporphyrinogen IX + 2 CO2 + 2 H2O (R03220, EC 1.3.3.3). Catalysed by coproporphyrinogen III oxidase: AFUA_1G07480.
7. Protoporphyrinogen IX <=> Protoporphyrin. Protoporphyrinogen IX + 3 Oxygen <=> Protoporphyrin + 3 Hydrogen peroxide (R03222, EC 1.3.3.4). Catalysed by protoporphyrinogen/coproporphyrinogen III oxidase: AFUA_6G08440.
8. Protoporphyrin <=> Heme. Protoporphyrin + Fe2+ <=> Heme + 2 H+ (R00310, EC 4.98.1.1). Catalysed by protoporphyrin/coproporphyrin ferrochelatase: AFUA_5G07750.

Reaction sequence 16
1. trans,trans-Farnesyl diphosphate <=> (+)-exo-beta-Bergamotene. trans,trans-Farnesyl diphosphate <=> (+)-exo-beta-Bergamotene + Diphosphate (R13104, EC 4.2.3.211). Catalysed by (+)-exo-beta-bergamotene synthase: AFUA_8G00520.
2. (+)-exo-beta-Bergamotene <=> 5-Dehydro-6-demethoxyfumagillol. (+)-exo-beta-Bergamotene + 2 [Reduced NADPH---hemoprotein reductase] + 3 Oxygen <=> 5-Dehydro-6-demethoxyfumagillol + 2 [Oxidized NADPH---hemoprotein reductase] + 3 H2O (R13117, EC 1.14.14.184). Catalysed by 5-dehydro-6-demethoxyfumagillol synthase: AFUA_8G00510.
3. 5-Dehydro-6-demethoxyfumagillol <=> 5-Dehydro-6-demethoxy-6-hydroxyfumagillol. 5-Dehydro-6-demethoxyfumagillol + 2-Oxoglutarate + Oxygen <=> 5-Dehydro-6-demethoxy-6-hydroxyfumagillol + Succinate + CO2 (R13122, EC 1.14.11.82). Catalysed by 5-dehydro-6-demethoxyfumagillol dioxygenase: AFUA_8G00480.
4. 5-Dehydro-6-demethoxy-6-hydroxyfumagillol <=> 5-Dehydrofumagillol. S-Adenosyl-L-methionine + 5-Dehydro-6-demethoxy-6-hydroxyfumagillol <=> S-Adenosyl-L-homocysteine + 5-Dehydrofumagillol (R13123, EC 2.1.1.387). Catalysed by 5-dehydro-6-demethoxy-6-hydroxyfumagillol O-methyltransferase: AFUA_8G00390, AFUA_8G00400.
5. 5-Dehydrofumagillol <=> Fumagillol. Fumagillol + NADP+ <=> 5-Dehydrofumagillol + NADPH + H+ (R13106, EC 1.1.1.437). Catalysed by 5-dehydrofumagillol 5-reductase: AFUA_8G00490.
6. New starting compound: Malonyl-CoA <=> Dodecapentaenoyl-[acyl-carrier protein]. Acetyl-CoA + 5 Malonyl-CoA + Acyl-carrier protein <=> Dodecapentaenoyl-[acyl-carrier protein] (R13145, EC 2.3.1.-). Catalysed by fumagillin biosynthesis polyketide synthase: AFUA_8G00370.
7. Fumagillol + Dodecapentaenoyl-[acyl-carrier protein] <=> Prefumagillin. Fumagillol + Dodecapentaenoyl-[acyl-carrier protein] <=> Prefumagillin + Acyl-carrier protein (R13146). Catalysed by fumagillin biosynthesis transferase: AFUA_8G00380.
8. Prefumagillin <=> Fumagillin (R13147). Catalysed by fumagillin biosynthesis monooxygenase: AFUA_8G00470.

Reaction sequence 17 (genes listed for only part of it)
1. AMP <=> IMP. AMP + H2O <=> IMP + Ammonia (R00181, EC 3.5.4.6). Catalysed by AMP deaminase: AFUA_8G02860.
2. IMP <=> Inosine. IMP + H2O <=> Inosine + Orthophosphate (R01126, EC 3.1.3.99, 3.1.3.-). Catalysed by IMP and pyridine-specific 5'-nucleotidase: AFUA_4G00970.
3. From the substrate of step 1: AMP <=> Adenosine. Reaction R00183. No gene is listed for this step.
4. Adenosine <=> Inosine. Adenosine + H2O <=> Inosine + Ammonia (R01560, EC 3.5.4.4). Catalysed by adenosine deaminase CECR1: AFUA_3G15090, AFUA_6G13180.
5. Inosine <=> Hypoxanthine. Inosine + Orthophosphate <=> Hypoxanthine + alpha-D-Ribose 1-phosphate (R01863, EC 2.4.2.1). Catalysed by purine-nucleoside phosphorylase: AFUA_6G05320.
6. Hypoxanthine <=> Xanthine. Hypoxanthine + NAD+ + H2O <=> Xanthine + NADH + H+ (R01768, EC 1.17.1.4). Catalysed by xanthine dehydrogenase/oxidase: AFUA_4G11220. Alternatively: Hypoxanthine + Oxygen + H2O <=> Xanthine + Hydrogen peroxide (R01769, EC 1.17.3.2). Catalysed by xanthine dehydrogenase/oxidase: AFUA_4G11220.
7. Xanthine <=> Urate. Xanthine + NAD+ + H2O <=> Urate + NADH + H+ (R02103, EC 1.17.1.4). Catalysed by xanthine dehydrogenase/oxidase: AFUA_4G11220. Alternatively: Xanthine + H2O + Oxygen <=> Urate + Hydrogen peroxide (R02107, EC 1.17.3.2). Catalysed by xanthine dehydrogenase/oxidase: AFUA_4G11220.

Reaction sequence 18
1. Phosphoenolpyruvate + D-Erythrose 4-phosphate <=> 2-Dehydro-3-deoxy-D-arabino-heptonate 7-phosphate. Phosphoenolpyruvate + D-Erythrose 4-phosphate + H2O <=> 2-Dehydro-3-deoxy-D-arabino-heptonate 7-phosphate + Orthophosphate (R01826, EC 2.5.1.54). Catalysed by 3-deoxy-7-phosphoheptulonate synthase: AFUA_1G02110, AFUA_1G11320, AFUA_4G01450, AFUA_4G08760, AFUA_7G04070.
2. 2-Dehydro-3-deoxy-D-arabino-heptonate 7-phosphate <=> 3-Dehydroquinate. 2-Dehydro-3-deoxy-D-arabino-heptonate 7-phosphate <=> 3-Dehydroquinate + Orthophosphate (R03083, EC 4.2.3.4). Catalysed by pentafunctional AROM polypeptide: AFUA_1G13740.
3. 3-Dehydroquinate <=> 3-Dehydroshikimate. 3-Dehydroquinate <=> 3-Dehydroshikimate + H2O (R03084, EC 4.2.1.10). Catalysed by 3-dehydroquinate dehydratase I: AFUA_4G06460; 3-dehydroquinate dehydratase II: AFUA_1G11610, AFUA_3G14850; pentafunctional AROM polypeptide: AFUA_1G13740.
4. 3-Dehydroshikimate <=> Shikimate. Shikimate + NADP+ <=> 3-Dehydroshikimate + NADPH + H+ (R02413, EC 1.1.1.25). Catalysed by pentafunctional AROM polypeptide: AFUA_1G13740.
5. Shikimate <=> Shikimate 3-phosphate. ATP + Shikimate <=> ADP + Shikimate 3-phosphate (R02412, EC 2.7.1.71). Catalysed by pentafunctional AROM polypeptide: AFUA_1G13740.
6. Shikimate 3-phosphate <=> 5-O-(1-Carboxyvinyl)-3-phosphoshikimate. Phosphoenolpyruvate + Shikimate 3-phosphate <=> Orthophosphate + 5-O-(1-Carboxyvinyl)-3-phosphoshikimate (R03460, EC 2.5.1.19). Catalysed by pentafunctional AROM polypeptide: AFUA_1G13740.
7. 5-O-(1-Carboxyvinyl)-3-phosphoshikimate <=> Chorismate. 5-O-(1-Carboxyvinyl)-3-phosphoshikimate <=> Chorismate + Orthophosphate (R01714, EC 4.2.3.5). Catalysed by chorismate synthase: AFUA_1G06940.

Reaction sequence 19 (genes listed for only part of it)
1. 4-Hydroxybenzoate + all-trans-Polyprenyl diphosphate <=> 4-Hydroxy-3-polyprenylbenzoate. all-trans-Polyprenyl diphosphate + 4-Hydroxybenzoate <=> 4-Hydroxy-3-polyprenylbenzoate + Diphosphate (R05000, EC 2.5.1.39). Catalysed by 4-hydroxybenzoate polyprenyltransferase: AFUA_4G05970.
2. 4-Hydroxy-3-polyprenylbenzoate <=> 3,4-Dihydroxy-5-polyprenylbenzoate. 4-Hydroxy-3-polyprenylbenzoate + 2 Reduced [2Fe-2S] ferredoxin + Oxygen + 2 H+ <=> 3,4-Dihydroxy-5-polyprenylbenzoate + 2 Oxidized [2Fe-2S] ferredoxin + H2O (R08770, EC 1.14.15.45). Catalysed by 4-hydroxy-3-polyprenylbenzoate 5-hydroxylase / 2-methoxy-6-polyprenylphenol 4-hydroxylase: AFUA_4G12930.
3. 3,4-Dihydroxy-5-polyprenylbenzoate <=> 3-Methoxy-4-hydroxy-5-polyprenylbenzoate. 3,4-Dihydroxy-5-polyprenylbenzoate + S-Adenosyl-L-methionine <=> 3-Methoxy-4-hydroxy-5-polyprenylbenzoate + S-Adenosyl-L-homocysteine (R08771, EC 2.1.1.114). Catalysed by polyprenyldihydroxybenzoate methyltransferase / 3-demethylubiquinol 3-O-methyltransferase: AFUA_4G10370.
4. 3-Methoxy-4-hydroxy-5-polyprenylbenzoate <=> 2-Polyprenyl-6-methoxyphenol. 3-Methoxy-4-hydroxy-5-polyprenylbenzoate <=> 2-Polyprenyl-6-methoxyphenol + CO2 (R08772, EC 4.1.1.130). Catalysed by 4-hydroxy-3-methoxy-5-polyprenylbenzoate decarboxylase: AFUA_3G06410.
5. 2-Polyprenyl-6-methoxyphenol <=> 2-Methoxy-6-all-trans-polyprenyl-1,4-benzoquinol. 2-Polyprenyl-6-methoxyphenol + 2 Reduced [2Fe-2S] ferredoxin + Oxygen + 2 H+ <=> 2-Methoxy-6-all-trans-polyprenyl-1,4-benzoquinol + 2 Oxidized [2Fe-2S] ferredoxin + H2O (R13426, EC 1.14.15.46). Catalysed by 4-hydroxy-3-polyprenylbenzoate 5-hydroxylase / 2-methoxy-6-polyprenylphenol 4-hydroxylase: AFUA_4G12930.
6. 2-Methoxy-6-all-trans-polyprenyl-1,4-benzoquinol <=> 5-Methoxy-2-methyl-3-(all-trans-polyprenyl)benzene-1,4-diol. S-Adenosyl-L-methionine + 2-Methoxy-6-all-trans-polyprenyl-1,4-benzoquinol <=> S-Adenosyl-L-homocysteine + 5-Methoxy-2-methyl-3-(all-trans-polyprenyl)benzene-1,4-diol (R09737, EC 2.1.1.201). Catalysed by 2-methoxy-6-polyprenyl-1,4-benzoquinol methylase: AFUA_6G08850.
7. 5-Methoxy-2-methyl-3-(all-trans-polyprenyl)benzene-1,4-diol => 2-Polyprenyl-3-methyl-6-methoxy-1,4-benzoquinone. Reaction R13456. No gene is listed for this step.
8. 2-Polyprenyl-3-methyl-6-methoxy-1,4-benzoquinone <=> 2-Polyprenyl-3-methyl-5-hydroxy-6-methoxy-1,4-benzoquinone. 2-Polyprenyl-3-methyl-6-methoxy-1,4-benzoquinone + NADH + Oxygen <=> 2-Polyprenyl-3-methyl-5-hydroxy-6-methoxy-1,4-benzoquinone + NAD+ + H2O (R13408, EC 1.14.13.253). Catalysed by 3-demethoxyubiquinone 3-hydroxylase (NADH): AFUA_2G01890.
9. 2-Polyprenyl-3-methyl-5-hydroxy-6-methoxy-1,4-benzoquinone <=> Ubiquinone. 2-Polyprenyl-3-methyl-5-hydroxy-6-methoxy-1,4-benzoquinone + S-Adenosyl-L-methionine <=> Ubiquinone + S-Adenosyl-L-homocysteine (R08781, EC 2.1.1.64). Catalysed by polyprenyldihydroxybenzoate methyltransferase / 3-demethylubiquinol 3-O-methyltransferase: AFUA_4G10370.

Reaction sequence 20
1. Acetyl-CoA <=> Acetoacetyl-CoA. 2 Acetyl-CoA <=> CoA + Acetoacetyl-CoA (R00238, EC 2.3.1.16, 2.3.1.9). Catalysed by acetyl-CoA C-acetyltransferase: AFUA_6G14200, AFUA_8G04000; acetyl-CoA acyltransferase 1: AFUA_4G10950, AFUA_7G04080.

This pathway is Metabolic pathways - Aspergillus fumigatus.
KEGG pathway afm01100
